Cardiolipin Biosynthesis CL(a-13:0/i-24:0/a-15:0/18:2(9Z,11Z)) (SMP0048836, PW049744)

Organism: Homo sapiens
Category: Disease

Description
Cardiolipin (CL) is an important component of the inner mitochondrial membrane where it constitutes about 20% of the total lipid composition. It is essential for the optimal function of numerous enzymes that are involved in mitochondrial energy metabolism. (Wikipedia) Cardiolipin biosynthesis occurs mainly in the mitochondria, but there also exists an alternative synthesis route for CDP-diacylglycerol that takes place in the endoplasmic reticulum. This second route may supplement this pathway. All membrane-localized enzymes are coloured dark green in the image. First, dihydroxyacetone phosphate (or glycerone phosphate) from glycolysis is used by the cytosolic enzyme glycerol-3-phosphate dehydrogenase [NAD(+)] to synthesize sn-glycerol 3-phosphate. Second, the mitochondrial outer membrane enzyme glycerol-3-phosphate acyltransferase esterifies an acyl-group to the sn-1 position of sn-glycerol 3-phosphate to form 1-acyl-sn-glycerol 3-phosphate (lysophosphatidic acid or LPA). Third, the enzyme 1-acyl-sn-glycerol-3-phosphate acyltransferase converts LPA into phosphatidic acid (PA or 1,2-diacyl-sn-glycerol 3-phosphate) by esterifying an acyl-group to the sn-2 position of the glycerol backbone. PA is then transferred to the inner mitochondrial membrane to continue cardiolipin synthesis. Fourth, magnesium-dependent phosphatidate cytidylyltransferase catalyzes the conversion of PA into CDP-diacylglycerol. Fifth, CDP-diacylglycerol--glycerol-3-phosphate 3-phosphatidyltransferase synthesizes phosphatidylglycerophosphate (PGP). Sixth, phosphatidylglycerophosphatase and protein-tyrosine phosphatase dephosphorylates PGP to form phosphatidylglycerol (PG). Last, cardiolipin synthase catalyzes the synthesis of cardiolipin by transferring a phosphatidyl group from a second CDP-diacylglycerol to PG. It requires a divalent metal cation cofactor. Newly synthesized cardiolipins undergo remodeling, a process carried out by the enzyme tafazzin. A mutated tafazzin gene disrupts this post-synthetic remodeling and causes Barth syndrome (BTHS), an X-linked human disease (PMID: 16973164). BTHS patients seem to lack acyl specificity and consequently, many potential cardiolipin species can exist (PMID: 16226238).

Steps
1. NADH + Dihydroxyacetone phosphate + Hydrogen Ion => NAD + Glycerol 3-phosphate; catalysed by Glycerol-3-phosphate dehydrogenase [NAD(+)], cytoplasmic (GPD1)
2. Anteisotridecanoyl-CoA + Glycerol 3-phosphate => Coenzyme A + LPA(a-13:0/0:0); catalysed by Glycerol-3-phosphate acyltransferase 1, mitochondrial (GPAM)
3. Isotetracosanoyl-CoA + LPA(a-13:0/0:0) => Coenzyme A + PA(a-13:0/i-24:0); catalysed by 1-acyl-sn-glycerol-3-phosphate acyltransferase epsilon (AGPAT5)
4. PA(a-13:0/i-24:0) + Cytidine triphosphate => CDP-DG(a-13:0/i-24:0) + Pyrophosphate; catalysed by Phosphatidate cytidylyltransferase 2 (CDS2); EC 2.7.7.41
5. CDP-DG(a-13:0/i-24:0) + Glycerol 3-phosphate => Cytidine monophosphate + PGP(a-13:0/i-24:0); catalysed by CDP-diacylglycerol--glycerol-3-phosphate 3-phosphatidyltransferase, mitochondrial (PGS1); EC 2.7.8.5
6. Water + PGP(a-13:0/i-24:0) => PG(a-13:0/i-24:0) + Phosphate; catalysed by Phosphatidylglycerophosphatase and protein-tyrosine phosphatase 1 (PTPMT1)
7. CDP-DG(a-15:0/18:2(9Z,11Z)) + PG(a-13:0/i-24:0) => Cytidine monophosphate + CL(a-13:0/i-24:0/a-15:0/18:2(9Z,11Z)); catalysed by Cardiolipin synthase (CRLS1)

Linked pathways
Glycolysis via Dihydroxyacetone phosphate

Proteins
Phosphatidate cytidylyltransferase 2 (CDS2, O95674); Cardiolipin synthase (CRLS1, Q9UJA2); CDP-diacylglycerol--glycerol-3-phosphate 3-phosphatidyltransferase, mitochondrial (PGS1, Q32NB8); Glycerol-3-phosphate acyltransferase 1, mitochondrial (GPAM, Q9HCL2); Glycerol-3-phosphate dehydrogenase [NAD(+)], cytoplasmic (GPD1, P21695); Phosphatidylglycerophosphatase and protein-tyrosine phosphatase 1 (PTPMT1, Q8WUK0); 1-acyl-sn-glycerol-3-phosphate acyltransferase epsilon (AGPAT5, Q9NUQ2)

Metabolites
Anteisotridecanoyl-CoA; CDP-DG(a-13:0/i-24:0); CDP-DG(a-15:0/18:2(9Z,11Z)); CL(a-13:0/i-24:0/a-15:0/18:2(9Z,11Z)); Coenzyme A; Cytidine monophosphate; Cytidine triphosphate; Dihydroxyacetone phosphate; Glycerol 3-phosphate; Hydrogen Ion; Isotetracosanoyl-CoA; LPA(a-13:0/0:0); NAD; NADH; PA(a-13:0/i-24:0); PG(a-13:0/i-24:0); PGP(a-13:0/i-24:0); Phosphate; Pyrophosphate; Water

References
PMID 16678169, PMID 21173190, PMID 22409430, PMID 18238778, PMID 16460752, PMID 24549054, PMID 7772607, PMID 14702039, PMID 17974005